Nucleotide salvage pathway in Escherichia coli 2362 75
Subsystem of AGORA2 Escherichia coli 2362 75, a genome-scale metabolic model of Escherichia coli 2362 75, version 2.01. It holds 4 reactions and 6 genes.

1. Adenine Phosphoribosyltransferase, EC 2.4.2.7, 2.4.2.8
   Adenine + 5-Phospho-alpha-D-ribose 1-diphosphate -> AMP + Diphosphate  (cytosol)
   Genes: EC236275_RS22420 or WP_000127356.1

2. Guanine Phosphoribosyltransferase, EC 2.4.2.22, 2.4.2.7, 2.4.2.8
   Guanine + 5-Phospho-alpha-D-ribose 1-diphosphate -> GMP + Diphosphate  (cytosol)
   Genes: EC236275_RS14645 or EC236275_RS21540

3. Hypoxanthine Phosphoribosyltransferase (Hypoxanthine), EC 2.4.2.8
   Hypoxanthine + 5-Phospho-alpha-D-ribose 1-diphosphate -> IMP + Diphosphate  (cytosol)
   Genes: EC236275_RS14645

4. uracil phosphoribosyltransferase, EC 2.4.2.9
   5-Phospho-alpha-D-ribose 1-diphosphate + uracil -> Diphosphate + UMP  (cytosol)
   Genes: unknown gene and (EC236275_RS07735 or WP_001295473.1)